Cardiolipin Biosynthesis CL(22:6(4Z,7Z,10Z,13Z,16Z,19Z)/18:1(9Z)/22:6(4Z,7Z,10Z,13Z,16Z,19Z)/18:1(9Z)) (SMP0072609, PW073625)

Organism: Mus musculus
Category: Metabolic

Description:
Cardiolipin (CL) is an important component of the inner mitochondrial membrane where it constitutes about 20% of the total lipid composition. It is essential for the optimal function of numerous enzymes that are involved in mitochondrial energy metabolism (Wikipedia). Cardiolipin biosynthesis occurs mainly in the mitochondria, but there also exists an alternative synthesis route for CDP-diacylglycerol that takes place in the endoplasmic reticulum. This second route may supplement this pathway. All membrane-localized enzymes are coloured dark green in the image. First, dihydroxyacetone phosphate (or glycerone phosphate) from glycolysis is used by the cytosolic enzyme glycerol-3-phosphate dehydrogenase [NAD(+)] to synthesize sn-glycerol 3-phosphate. Second, the mitochondrial outer membrane enzyme glycerol-3-phosphate acyltransferase esterifies an acyl-group to the sn-1 position of sn-glycerol 3-phosphate to form 1-acyl-sn-glycerol 3-phosphate (lysophosphatidic acid or LPA). Third, the enzyme 1-acyl-sn-glycerol-3-phosphate acyltransferase converts LPA into phosphatidic acid (PA or 1,2-diacyl-sn-glycerol 3-phosphate) by esterifying an acyl-group to the sn-2 position of the glycerol backbone. PA is then transferred to the inner mitochondrial membrane to continue cardiolipin synthesis. Fourth, magnesium-dependent phosphatidate cytidylyltransferase catalyzes the conversion of PA into CDP-diacylglycerol. Fifth, CDP-diacylglycerol--glycerol-3-phosphate 3-phosphatidyltransferase synthesizes phosphatidylglycerophosphate (PGP). Sixth, phosphatidylglycerophosphatase and protein-tyrosine phosphatase dephosphorylates PGP to form phosphatidylglycerol (PG). Last, cardiolipin synthase catalyzes the synthesis of cardiolipin by transferring a phosphatidyl group from a second CDP-diacylglycerol to PG. It requires a divalent metal cation cofactor.

Reactions:
1. NADH + Dihydroxyacetone phosphate + Hydrogen Ion => NAD + Glycerol 3-phosphate; enzyme: Glycerol-3-phosphate dehydrogenase [NAD(+)], cytoplasmic (Gpd1)
2. Docosahexaenoyl-CoA + Glycerol 3-phosphate => Coenzyme A + LPA(22:6(4Z,7Z,10Z,13Z,16Z,19Z)/0:0); enzyme: Glycerol-3-phosphate acyltransferase 1, mitochondrial (Gpam)
3. Oleoyl-CoA + LPA(22:6(4Z,7Z,10Z,13Z,16Z,19Z)/0:0) => Coenzyme A + PA(22:6(4Z,7Z,10Z,13Z,16Z,19Z)/18:1(9Z)); enzyme: 1-acyl-sn-glycerol-3-phosphate acyltransferase epsilon (Agpat5)
4. Transport: PA(22:6(4Z,7Z,10Z,13Z,16Z,19Z)/18:1(9Z)) [Mitochondrial Outer Membrane] => PA(22:6(4Z,7Z,10Z,13Z,16Z,19Z)/18:1(9Z)) [Mitochondrial Inner Membrane]
5. Cytidine triphosphate + PA(22:6(4Z,7Z,10Z,13Z,16Z,19Z)/18:1(9Z)) => CDP-DG(22:6(4Z,7Z,10Z,13Z,16Z,19Z)/18:1(9Z)) + Pyrophosphate; enzyme: Phosphatidate cytidylyltransferase 2 (Cds2); EC 2.7.7.41
6. CDP-DG(22:6(4Z,7Z,10Z,13Z,16Z,19Z)/18:1(9Z)) + Glycerol 3-phosphate => Cytidine monophosphate + PGP(22:6(4Z,7Z,10Z,13Z,16Z,19Z)/18:1(9Z)); enzyme: CDP-diacylglycerol--glycerol-3-phosphate 3-phosphatidyltransferase, mitochondrial (Pgs1); EC 2.7.8.5
7. Water + PGP(22:6(4Z,7Z,10Z,13Z,16Z,19Z)/18:1(9Z)) => PG(22:6(4Z,7Z,10Z,13Z,16Z,19Z)/18:1(9Z)) + Phosphate; enzyme: Phosphatidylglycerophosphatase and protein-tyrosine phosphatase 1 (Ptpmt1)
8. CDP-DG(22:6(4Z,7Z,10Z,13Z,16Z,19Z)/18:1(9Z)) + PG(22:6(4Z,7Z,10Z,13Z,16Z,19Z)/18:1(9Z)) => Cytidine monophosphate + CL(22:6(4Z,7Z,10Z,13Z,16Z,19Z)/18:1(9Z)/22:6(4Z,7Z,10Z,13Z,16Z,19Z)/18:1(9Z)); enzyme: Cardiolipin synthase (CMP-forming) (Crls1)

Linked pathways:
Glycolysis via Dihydroxyacetone phosphate

Proteins:
Glycerol-3-phosphate acyltransferase 1, mitochondrial (Gpam, Q61586); Phosphatidylglycerophosphatase and protein-tyrosine phosphatase 1 (Ptpmt1, Q66GT5); CDP-diacylglycerol--glycerol-3-phosphate 3-phosphatidyltransferase, mitochondrial (Pgs1, Q8BHF7); Phosphatidate cytidylyltransferase 2 (Cds2, Q99L43); 1-acyl-sn-glycerol-3-phosphate acyltransferase epsilon (Agpat5, Q9D1E8); Cardiolipin synthase (CMP-forming) (Crls1, Q80ZM8); Glycerol-3-phosphate dehydrogenase [NAD(+)], cytoplasmic (Gpd1, P13707)

Metabolites:
CDP-DG(22:6(4Z,7Z,10Z,13Z,16Z,19Z)/18:1(9Z)); CL(22:6(4Z,7Z,10Z,13Z,16Z,19Z)/18:1(9Z)/22:6(4Z,7Z,10Z,13Z,16Z,19Z)/18:1(9Z)); Coenzyme A; Cytidine monophosphate; Cytidine triphosphate; Dihydroxyacetone phosphate; Docosahexaenoyl-CoA; Glycerol 3-phosphate; Hydrogen Ion; LPA(22:6(4Z,7Z,10Z,13Z,16Z,19Z)/0:0); NAD; NADH; Oleoyl-CoA; PA(22:6(4Z,7Z,10Z,13Z,16Z,19Z)/18:1(9Z)); PG(22:6(4Z,7Z,10Z,13Z,16Z,19Z)/18:1(9Z)); PGP(22:6(4Z,7Z,10Z,13Z,16Z,19Z)/18:1(9Z)); Phosphate; Pyrophosphate; Water